One subsystem of AGORA 1.03 Rudanella lutea DSM 19387, a genome-scale metabolic model of Rudanella lutea DSM 19387: 21 reactions and 12 genes.

reaction | equation | compartment | EC | gene rule | PMID
Hydroxybenzoate octaprenyltransferase | 4-hydroxybenzoate + all-trans-Octaprenyl diphosphate → 3-Octaprenyl-4-hydroxybenzoate + Diphosphate | cytosol | 2.5.1.39 | unknown gene | -
Octaprenyl-hydroxybenzoate decarboxylase | 3-Octaprenyl-4-hydroxybenzoate + proton → 2-Octaprenylphenol + carbon dioxide | cytosol | 4.1.1.98 | unknown gene | -
2-Octaprenylphenol hydroxylase (anaerobic) | 2-Octaprenylphenol + 2 ATP + 3 Water + Nicotinamide adenine dinucleotide → 2-Octaprenyl-6-hydroxyphenol + 2 ADP + 3 proton + Nicotinamide adenine dinucleotide - reduced + 2 hydrogenphosphate | cytosol | - | - | -
2-octaprenyl-6-hydroxyphenol methylase | 2-Octaprenyl-6-hydroxyphenol + S-Adenosyl-L-methionine → 2-Octaprenyl-6-methoxyphenol + S-Adenosyl-L-homocysteine + proton | cytosol | 2.1.1.222 | 1089547.3.peg.2641 | -
2-octaprenyl-6-methoxyphenol hydroxylase (anaerobic) | 2-Octaprenyl-6-methoxyphenol + 2 ATP + 3 Water + Nicotinamide adenine dinucleotide → 2-Octaprenyl-6-methoxy-1,4-benzoquinol + 2 ADP + 3 proton + Nicotinamide adenine dinucleotide - reduced + 2 hydrogenphosphate | cytosol | - | - | -
2-Octaprenyl-6-methoxy-benzoquinol methylase | 2-Octaprenyl-6-methoxy-1,4-benzoquinol + S-Adenosyl-L-methionine → 2-Octaprenyl-3-methyl-6-methoxy- 1,4-benzoquinol + S-Adenosyl-L-homocysteine + proton | cytosol | 2.1.1.201 | 1089547.3.peg.2223 | -
2-Octaprenyl-3-methyl-6-methoxy-1,4-benzoquinol hydroxylase (anaerobic) | 2-Octaprenyl-3-methyl-6-methoxy- 1,4-benzoquinol + 2 ATP + 3 Water + Nicotinamide adenine dinucleotide → 2-Octaprenyl-3-methyl-5-hydroxy-6-methoxy-1,4-benzoquinol + 2 ADP + 3 proton + Nicotinamide adenine dinucleotide - reduced + 2 hydrogenphosphate | cytosol | - | - | -
3-Dimethylubiquinonol 3-methyltransferase | 2-Octaprenyl-3-methyl-5-hydroxy-6-methoxy-1,4-benzoquinol + S-Adenosyl-L-methionine → S-Adenosyl-L-homocysteine + proton + Ubiquinol-8 | cytosol | 2.1.1.64 | 1089547.3.peg.2641 | -
S-adenosylmethione:2-demthylmenaquinone methyltransferase (menaquinone 8) | 2-Demethylmenaquinone 8 + S-Adenosyl-L-methionine ⇌ S-Adenosyl-L-homocysteine + proton + Menaquinone 8 | cytosol | - | g.29244.CDS.2797 | -
2-heptaprenyl-1,4-naphthoquinone methyltransferase (EC 2.1.1.163) | S-Adenosyl-L-methionine + Demethylphylloquinone ⇌ S-Adenosyl-L-homocysteine + proton + phylloquinone | cytosol | - | g.29244.CDS.2797 | -
isochorismate synthase | chorismate ⇌ Isochorismate | cytosol | 5.4.4.2 | 1089547.3.peg.3599 | -
2-succinyl-5-enolpyruvyl-6-hydroxy-3-cyclohexene-1-carboxylic-acid synthase | 2-Oxoglutarate + proton + Isochorismate → 2-Succinyl-5-enolpyruvyl-6-hydroxy-3-cyclohexene-1-carboxylate + carbon dioxide | cytosol | - | 1089547.3.peg.617 | -
2-succinyl-6-hydroxy-2,4-cyclohexadiene-1-carboxylate synthase | 2-Succinyl-5-enolpyruvyl-6-hydroxy-3-cyclohexene-1-carboxylate → 2-Succinyl-6-hydroxy-2,4-cyclohexadiene-1-carboxylate + pyruvate | cytosol | 4.2.99.20 | unknown gene | -
O-succinylbenzoate-CoA synthase | 2-Succinyl-6-hydroxy-2,4-cyclohexadiene-1-carboxylate → Water + o-Succinylbenzoate | cytosol | 4.2.1.113 | 1089547.3.peg.925 | -
o-succinylbenzoate-CoA ligase | ATP + Coenzyme A + o-Succinylbenzoate → AMP + Diphosphate + O-Succinylbenzoyl-CoA | cytosol | 6.2.1.26 | 1089547.3.peg.278 | -
1,4-dihydroxy-2-naphthoyl-CoA synthase | proton + O-Succinylbenzoyl-CoA → 1,4-Dihydroxy-2-naphthoyl-CoA + Water | cytosol | - | 1089547.3.peg.275 | -
naphthoate synthase | O-Succinylbenzoyl-CoA → Coenzyme A + 1,4-Dihydroxy-2-naphthoate | cytosol | 4.1.3.36 | g.29244.CDS.835 or g.29244.CDS.4036 | -
1,4-dihydroxy-2-naphthoate octaprenyltransferase (EC 2.5.1.74) | 1,4-Dihydroxy-2-naphthoate + Phytyl diphosphate ⇌ carbon dioxide + Demethylphylloquinone + proton + Diphosphate | cytosol | - | g.29244.CDS.3849 | -
1,4-dihydroxy-2-naphthoate octaprenyltransferase | 1,4-Dihydroxy-2-naphthoate + all-trans-Octaprenyl diphosphate → 2-Demethylmenaquinone 8 + carbon dioxide + proton + Diphosphate | cytosol | - | 1089547.3.peg.3509 | -
1,4-dihydroxy-2-naphthoate octaprenyltransferase | 1,4-Dihydroxy-2-naphthoate + proton + all-trans-Octaprenyl diphosphate → 2-Demethylmenaquinol 8 + carbon dioxide + Diphosphate | cytosol | 2.5.1.74 | g.29244.CDS.3849 | -
S-adenosylmethione:2-demthylmenaquinole methyltransferase (menaquinone 8) | 2-Demethylmenaquinol 8 + S-Adenosyl-L-methionine → S-Adenosyl-L-homocysteine + proton + Menaquinol 8 | cytosol | 2.1.1.163 | 1089547.3.peg.2223 | -

Genes: 1089547.3.peg.2223, g.29244.CDS.2797, g.29244.CDS.3849, 1089547.3.peg.3509, 1089547.3.peg.275, 1089547.3.peg.2641, 1089547.3.peg.3599, g.29244.CDS.835, g.29244.CDS.4036, 1089547.3.peg.617, 1089547.3.peg.278, 1089547.3.peg.925

Subsystem: Ubiquinone and other terpenoid-quinone biosynthesis